Valine, leucine and isoleucine biosynthesis - Limnohabitans sp. MORI2
KEGG pathway limm00290
Organism: Limnohabitans sp. MORI2 (Prokaryotes > Bacteria > Betaproteobacteria > Limnohabitans)
Projected from a reference pathway through KEGG orthologs, so not all of it need apply to this organism.
Only part of this genome's gene assignments is listed here.
Class: Metabolism > Amino acid metabolism

Valine/isoleucine biosynthesis, pyruvate => valine / 2-oxobutanoate => isoleucine (module M00019, complete in this genome):
1) Pyruvate => (S)-2-Acetolactate. (S)-2-Acetolactate + CO2 <=> 2 Pyruvate (R00226, EC 2.2.1.6). Catalysed by acetolactate synthase I/III small subunit: ilvH (LMORI2_11390).
2) (S)-2-Acetolactate <=> 3-Hydroxy-3-methyl-2-oxobutanoic acid (R05071, EC 1.1.1.86). Catalysed by ketol-acid reductoisomerase: ilvC (LMORI2_11400).
3) 3-Hydroxy-3-methyl-2-oxobutanoic acid <=> (R)-2,3-Dihydroxy-3-methylbutanoate. (R)-2,3-Dihydroxy-3-methylbutanoate + NADP+ <=> 3-Hydroxy-3-methyl-2-oxobutanoic acid + NADPH + H+ (R04440, EC 1.1.1.86). Catalysed by ketol-acid reductoisomerase: ilvC.
* Alternative to steps 2-3: (S)-2-Acetolactate => (R)-2,3-Dihydroxy-3-methylbutanoate. (R)-2,3-Dihydroxy-3-methylbutanoate + NADP+ <=> (S)-2-Acetolactate + NADPH + H+ (R04439, EC 1.1.1.86). Catalysed by ketol-acid reductoisomerase: ilvC.
4) (R)-2,3-Dihydroxy-3-methylbutanoate => 3-Methyl-2-oxobutanoic acid. (R)-2,3-Dihydroxy-3-methylbutanoate <=> 3-Methyl-2-oxobutanoic acid + H2O (R04441, EC 4.2.1.9). Catalysed by dihydroxy-acid dehydratase: ilvD (LMORI2_09490).
5) 3-Methyl-2-oxobutanoic acid => L-Valine. L-Valine + 2-Oxoglutarate <=> 3-Methyl-2-oxobutanoic acid + L-Glutamate (R01214, EC 2.6.1.42). Catalysed by branched-chain amino acid aminotransferase: ilvE (LMORI2_00690).
6) New starting compound: 2-Oxobutanoate => (S)-2-Aceto-2-hydroxybutanoate. Pyruvate + 2-Oxobutanoate <=> (S)-2-Aceto-2-hydroxybutanoate + CO2 (R08648, EC 2.2.1.6). Catalysed by acetolactate synthase I/III small subunit: ilvH.
7) (S)-2-Aceto-2-hydroxybutanoate <=> (R)-3-Hydroxy-3-methyl-2-oxopentanoate (R05069, EC 1.1.1.86). Catalysed by ketol-acid reductoisomerase: ilvC.
8) (R)-3-Hydroxy-3-methyl-2-oxopentanoate <=> (R)-2,3-Dihydroxy-3-methylpentanoate. (R)-2,3-Dihydroxy-3-methylpentanoate + NADP+ <=> (R)-3-Hydroxy-3-methyl-2-oxopentanoate + NADPH + H+ (R05068, EC 1.1.1.86). Catalysed by ketol-acid reductoisomerase: ilvC.
9) (R)-2,3-Dihydroxy-3-methylpentanoate => (S)-3-Methyl-2-oxopentanoic acid. (R)-2,3-Dihydroxy-3-methylpentanoate <=> (S)-3-Methyl-2-oxopentanoic acid + H2O (R05070, EC 4.2.1.9). Catalysed by dihydroxy-acid dehydratase: ilvD.
10) (S)-3-Methyl-2-oxopentanoic acid => L-Isoleucine. L-Isoleucine + 2-Oxoglutarate <=> (S)-3-Methyl-2-oxopentanoic acid + L-Glutamate (R02199, EC 2.6.1.42). Catalysed by branched-chain amino acid aminotransferase: ilvE.

Leucine biosynthesis, 2-oxoisovalerate => 2-oxoisocaproate (module M00432, complete in this genome):
1) 3-Methyl-2-oxobutanoic acid + Acetyl-CoA => alpha-Isopropylmalate. alpha-Isopropylmalate + CoA <=> Acetyl-CoA + 3-Methyl-2-oxobutanoic acid + H2O (R01213, EC 2.3.3.13). Catalysed by 2-isopropylmalate synthase: leuA (LMORI2_11420).
2) alpha-Isopropylmalate <=> (2R,3S)-3-Isopropylmalate. alpha-Isopropylmalate <=> 2-Isopropylmaleate + H2O (R03968, EC 4.2.1.33). Catalysed by 3-isopropylmalate/(R)-2-methylmalate dehydratase large subunit: leuC (LMORI2_19100); 3-isopropylmalate/(R)-2-methylmalate dehydratase small subunit: leuD (LMORI2_19110). Then: (2R,3S)-3-Isopropylmalate <=> 2-Isopropylmaleate + H2O (R04001, EC 4.2.1.33). Catalysed by 3-isopropylmalate/(R)-2-methylmalate dehydratase large subunit: leuC; 3-isopropylmalate/(R)-2-methylmalate dehydratase small subunit: leuD.
3) (2R,3S)-3-Isopropylmalate => 4-Methyl-2-oxopentanoate. (2R,3S)-3-Isopropylmalate + NAD+ <=> (2S)-2-Isopropyl-3-oxosuccinate + NADH + H+ (R04426, EC 1.1.1.85). Catalysed by 3-isopropylmalate dehydrogenase: leuB (LMORI2_19120). Then: 4-Methyl-2-oxopentanoate + CO2 <=> (2S)-2-Isopropyl-3-oxosuccinate (R01652). Non-enzymatic.

Isoleucine biosynthesis, pyruvate => 2-oxobutanoate (module M00535, partly present):
1) Pyruvate => (R)-2-Methylmalate. Reaction R07399.
2) (R)-2-Methylmalate => 2-Methylmaleate. (R)-2-Methylmalate <=> 2-Methylmaleate + H2O (R03896, EC 4.2.1.35). Catalysed by 3-isopropylmalate/(R)-2-methylmalate dehydratase large subunit: leuC; 3-isopropylmalate/(R)-2-methylmalate dehydratase small subunit: leuD.
3) 2-Methylmaleate => D-erythro-3-Methylmalate. 2-Methylmaleate + H2O <=> D-erythro-3-Methylmalate (R03898, EC 4.2.1.35). Catalysed by 3-isopropylmalate/(R)-2-methylmalate dehydratase large subunit: leuC; 3-isopropylmalate/(R)-2-methylmalate dehydratase small subunit: leuD.
4) D-erythro-3-Methylmalate => 2-Oxobutanoate. 2-Oxobutanoate + CO2 + NADH + H+ <=> D-erythro-3-Methylmalate + NAD+ (R00994, EC 1.1.1.85). Catalysed by 3-isopropylmalate dehydrogenase: leuB.

Further reactions:
* L-Threonine => 2-Oxobutanoate. L-Threonine <=> 2-Oxobutanoate + Ammonia (R00996, EC 4.3.1.19). Catalysed by threonine dehydratase: ilvA (LMORI2_03490).
* L-Leucine <=> 4-Methyl-2-oxopentanoate. L-Leucine + 2-Oxoglutarate <=> 4-Methyl-2-oxopentanoate + L-Glutamate (R01090, EC 2.6.1.42). Catalysed by branched-chain amino acid aminotransferase: ilvE.

Modules complete in this genome:
* Valine/isoleucine biosynthesis, pyruvate => valine / 2-oxobutanoate => isoleucine (M00019)
* Isoleucine biosynthesis, threonine => 2-oxobutanoate => isoleucine (M00570)
* Leucine biosynthesis, 2-oxoisovalerate => 2-oxoisocaproate (M00432)
